# Glycerolipid metabolism - Nostoc sp. UHCC 0302
KEGG pathway nosz00561
Organism: Nostoc sp. UHCC 0302 (Prokaryotes > Bacteria > Cyanobacteriota > Nostoc)
Genes are placed on KEGG's reference pathway by orthology. The organism may not use every step.
Only part of this genome's gene assignments is listed here.
Class: Metabolism > Lipid metabolism

## Reactions
* 1-Acyl-sn-glycerol 3-phosphate => Phosphatidate. Phosphatidate + CoA <=> 1-Acyl-sn-glycerol 3-phosphate + Acyl-CoA (R02241, EC 2.3.1.51). Catalysed by 1-acyl-sn-glycerol-3-phosphate acyltransferase: WKK05_31425.
* UDP-glucose => UDP-6-sulfoquinovose. UDP-glucose + Sulfite <=> UDP-6-sulfoquinovose + H2O (R05775, EC 3.13.1.1). Catalysed by UDP-sulfoquinovose synthase: WKK05_27620.
* Glycerol => sn-Glycerol 3-phosphate. ATP + Glycerol <=> ADP + sn-Glycerol 3-phosphate (R00847, EC 2.7.1.30). Catalysed by glycerol kinase: glpK (WKK05_05790).
* 1,2-Diacyl-sn-glycerol => Phosphatidate. ATP + 1,2-Diacyl-sn-glycerol <=> ADP + Phosphatidate (R02240, EC 2.7.1.107). Catalysed by diacylglycerol kinase (ATP): WKK05_01410.
* Glycerone => Glycerone phosphate. Phosphoenolpyruvate + Glycerone <=> Pyruvate + Glycerone phosphate (R01012, EC 2.7.1.121). Catalysed by phosphoenolpyruvate---glycerone phosphotransferase subunit DhaK: dhaK (WKK05_31700).
* Acyl-[acyl-carrier protein] => Acyl phosphate. Acyl-[acyl-carrier protein] + Orthophosphate <=> Acyl phosphate + Acyl-carrier protein (R12240, EC 2.3.1.274). Catalysed by phosphate acyltransferase: plsX (WKK05_31395).
